RehMBEL1391 (m-jahn/genome-scale-models): Fructose and Mannose metabolism
Organism: Cupriavidus necator H16
9 reactions and 26 genes.

1. aldehyde reductase (ALRTs), EC 1.1.1.21
   D-Sorbitol + NADP+ <-> D-Glucose + Nicotinamide adenine dinucleotide phosphate -reduced + H+  (cytosol)
   Genes: H16_A3186

2. mannose-1-phosphate guanylyltransferase (GDP) (MAN1PGT), EC 2.7.7.22
   D-Mannose 1-phosphate + GDP -> GDP-D-mannose + Phosphate  (cytosol)
   Genes: H16_A2905 or H16_A1854

3. GDP-D-mannose dehydratase (GDPMAND), EC 4.2.1.47
   GDP-D-mannose -> H2O + GDP-4-dehydro-6-deoxy-D-mannose  (cytosol)
   Genes: H16_A2900

4. phosphatase (FRUP), EC 3.1.3.-
   H2O + beta-D-Fructose 2-phosphate <-> D-Fructose + Phosphate  (cytosol)
   Genes: H16_A0520 or H16_B0594 or H16_B1063 or H16_A0168

5. hexokinase (Dfructose: ATP) (HEXf), EC 2.7.1.4
   ATP + D-Fructose -> D-Fructose 6-phosphate + H+ + ADP  (cytosol)
   Genes: H16_B1503

6. mannose-6-phosphate isomerase (MAN6PI), EC 5.3.1.8
   D-Mannose 6-phosphate <-> D-Fructose 6-phosphate  (cytosol)
   Genes: H16_B1152

7. glucose/sorbosone dehydrogenase (GSDH), EC 1.1.1.-
   NADP+ + D-Sorbitol 6-phosphate <-> Nicotinamide adenine dinucleotide phosphate -reduced + H+ + Sorbose 1-phosphate  (cytosol)
   Genes: H16_B0663 or H16_B0572 or H16_A1828 or H16_A1256 or H16_A0679 or H16_B2561 or H16_A0893 or H16_B0034 or H16_A2586 or H16_B1417 or H16_B0831 or H16_A2460

8. phosphomannomutase (PMANM), EC 5.4.2.8
   D-Mannose 1-phosphate <-> D-Mannose 6-phosphate  (cytosol)
   Genes: H16_A1847 or H16_A2445 or H16_A2885

9. fructose-2,6-bisphosphatase (F26BP), EC 3.1.3.46
   beta-D-Fructose 2,6-bisphosphate + H2O -> Phosphate + D-Fructose 6-phosphate  (cytosol)
   Genes: H16_B0760

Genes: H16_A3186, H16_A2905, H16_A1854, H16_A0520, H16_B0594, H16_B1063, H16_A0168, H16_B0663, H16_B0572, H16_A1828, H16_A1256, H16_A0679, H16_B2561, H16_A0893, H16_B0034, H16_A2586, H16_B1417, H16_B0831, H16_A2460, H16_B1152, H16_A1847, H16_A2445, H16_A2885, H16_A2900, H16_B1503, H16_B0760